Metabolic pathways - Microcebus murinus (gray mouse lemur) (part 3 of 15)
KEGG pathway mmur01100
Organism: Microcebus murinus (gray mouse lemur) (Eukaryotes > Animals > Mammals > Primates)
The steps and any description are KEGG's general ones. This genome's genes are matched to them by orthology.

Leucine degradation, leucine => acetoacetate + acetyl-CoA (module M00036, complete in this genome):
(6) 3-Methylcrotonyl-CoA <=> 3-Methylglutaconyl-CoA. ATP + 3-Methylcrotonyl-CoA + HCO3- <=> ADP + Orthophosphate + 3-Methylglutaconyl-CoA (R04138, EC 6.4.1.4). Catalysed by 3-methylcrotonyl-CoA carboxylase alpha subunit: MCCC1 (105855747); 3-methylcrotonyl-CoA carboxylase beta subunit: MCCC2 (105881517).
(7) 3-Methylglutaconyl-CoA <=> (S)-3-Hydroxy-3-methylglutaryl-CoA. (S)-3-Hydroxy-3-methylglutaryl-CoA <=> 3-Methylglutaconyl-CoA + H2O (R02085, EC 4.2.1.18). Catalysed by methylglutaconyl-CoA hydratase: AUH (105876184).
(8) (S)-3-Hydroxy-3-methylglutaryl-CoA <=> Acetoacetate. (S)-3-Hydroxy-3-methylglutaryl-CoA <=> Acetyl-CoA + Acetoacetate (R01360, EC 4.1.3.4). Catalysed by hydroxymethylglutaryl-CoA lyase: HMGCL (105863443), HMGCLL1 (105880030).

GPI-anchor biosynthesis, core oligosaccharide (module M00065, complete in this genome):
(1) 1-Phosphatidyl-D-myo-inositol <=> (GlcNAc)1 (Ino-P)1. UDP-N-acetyl-D-glucosamine + 1-Phosphatidyl-D-myo-inositol <=> UDP + G00143 (R05916, EC 2.4.1.198). Catalysed by phosphatidylinositol N-acetylglucosaminyltransferase subunit A: PIGA (105882416); phosphatidylinositol N-acetylglucosaminyltransferase subunit H: PIGH (105880246); phosphatidylinositol N-acetylglucosaminyltransferase subunit C: PIGC (105871674), 105881709; phosphatidylinositol N-acetylglucosaminyltransferase subunit Q: PIGQ (105856274); phosphatidylinositol N-acetylglucosaminyltransferase subunit P: PIGP (105881295); dolichol phosphate-mannose biosynthesis regulatory protein: DPM2 (105875237); phosphatidylinositol N-acetylglucosaminyltransferase subunit Y: 105864687.
(2) (GlcNAc)1 (Ino-P)1 <=> (GlcN)1 (Ino-P)1. G00143 + H2O <=> G00144 + Acetate (R05917, EC 3.5.1.89). Catalysed by N-acetylglucosaminylphosphatidylinositol deacetylase: 105856336, PIGL (105861945).
(3) (GlcN)1 (Ino-P)1 <=> (GlcN)1 (Ino(acyl)-P)1. G00144 + Palmitoyl-CoA <=> G00145 + CoA (R05918, EC 2.3.-.-). Catalysed by glucosaminylphosphatidylinositol acyltransferase: PIGW (105878830).
(4) (GlcN)1 (Ino(acyl)-P)1 <=> (GlcN)1 (Ino(acyl)-P)1 (Man)1. Dolichyl phosphate D-mannose + G00145 <=> Dolichyl phosphate + G00146 (R05919, EC 2.4.1.-). Catalysed by GPI mannosyltransferase 1 subunit M: PIGM (105862697); GPI mannosyltransferase 1 subunit X: PIGX (105879809).
(5) (GlcN)1 (Ino(acyl)-P)1 (Man)1 <=> (GlcN)1 (Ino(acyl)-P)1 (Man)2. G00146 + Dolichyl phosphate D-mannose <=> G13128 + Dolichyl phosphate (R12350, EC 2.4.1.-). Catalysed by GPI mannosyltransferase 2: PIGV (105863557).
(6) (GlcN)1 (Ino(acyl)-P)1 (Man)2 <=> (GlcN)1 (Ino(acyl)-P)1 (Man)2 (EtN)1 (P)1. G13128 + Phosphatidylethanolamine <=> G00148 + 1,2-Diacyl-sn-glycerol (R12351, EC 2.7.-.-). Catalysed by GPI ethanolamine phosphate transferase 1: PIGN (105876735).
(7) (GlcN)1 (Ino(acyl)-P)1 (Man)2 (EtN)1 (P)1 <=> (GlcN)1 (Ino(acyl)-P)1 (Man)3 (EtN)1 (P)1. Dolichyl phosphate D-mannose + G00148 <=> Dolichyl phosphate + G00149 (R05922, EC 2.4.1.-). Catalysed by GPI mannosyltransferase 3: PIGB (105881419).
(8) (GlcN)1 (Ino(acyl)-P)1 (Man)3 (EtN)1 (P)1 <=> (GlcN)1 (Ino(acyl)-P)1 (Man)3 (EtN)2 (P)2. Phosphatidylethanolamine + G00149 <=> 1,2-Diacyl-sn-glycerol + G13044 (R08107, EC 2.7.-.-). Catalysed by GPI ethanolamine phosphate transferase 2/3 subunit F: PIGF (105866481); GPI ethanolamine phosphate transferase 3 subunit O: PIGO (105874326).
(9) (GlcN)1 (Ino(acyl)-P)1 (Man)3 (EtN)2 (P)2 <=> (GlcN)1 (Ino(acyl)-P)1 (Man)3 (EtN)3 (P)3. Phosphatidylethanolamine + G13044 <=> 1,2-Diacyl-sn-glycerol + G13152 (R12702, EC 2.7.-.-). Catalysed by GPI ethanolamine phosphate transferase 2/3 subunit F: PIGF; ethanolamine phosphate transferase 2 subunit G: PIGG (105881669).

Gluconeogenesis, oxaloacetate => fructose-6P (module M00003, complete in this genome):
(1) Oxaloacetate <=> Phosphoenolpyruvate. GTP + Oxaloacetate <=> GDP + Phosphoenolpyruvate + CO2 (R00431, EC 4.1.1.32). Catalysed by phosphoenolpyruvate carboxykinase (GTP): PCK2 (105866581), PCK1 (105874534). Alternatively: ITP + Oxaloacetate <=> IDP + Phosphoenolpyruvate + CO2 (R00726, EC 4.1.1.32). Catalysed by phosphoenolpyruvate carboxykinase (GTP): PCK2, PCK1.
(2) Phosphoenolpyruvate <=> 2-Phospho-D-glycerate. Reaction R00658 (ENO2, ENO3, ENO1, ENO4), as in step 9 of module M00001.
(3) 2-Phospho-D-glycerate <=> 3-Phospho-D-glycerate. Reaction R01518 (PGAM2, PGAM1, BPGM), as in step 8 of module M00001.
(4) 3-Phospho-D-glycerate <=> 3-Phospho-D-glyceroyl phosphate. Reaction R01512 (PGK1, PGK2), as in step 7 of module M00001.
(5) 3-Phospho-D-glyceroyl phosphate <=> D-Glyceraldehyde 3-phosphate. Reaction R01061 (GAPDH, GAPDHS), as in step 6 of module M00001.
(6) D-Glyceraldehyde 3-phosphate <=> Glycerone phosphate. Reaction R01015 (TPI1), as in step 5 of module M00001.
(7) Glycerone phosphate + D-Glyceraldehyde 3-phosphate <=> D-Fructose 1,6-bisphosphate. Reaction R01068 (ALDOC, ALDOA, ALDOB), as in step 4 of module M00001.
(8) D-Fructose 1,6-bisphosphate <=> D-Fructose 6-phosphate. D-Fructose 1,6-bisphosphate + H2O <=> D-Fructose 6-phosphate + Orthophosphate (R00762, EC 3.1.3.11). Catalysed by fructose-1,6-bisphosphatase I: FBP2 (105855616), 105855618, FBP1 (105862136).

N-glycan biosynthesis, complex type (module M00075, complete in this genome):
(1) (GlcNAc)3 (Man)5 (Asn)1 <=> (GlcNAc)3 (Man)3 (Asn)1. G00013 + 2 H2O <=> G00014 + 2 alpha-D-Mannose (R05984, EC 3.2.1.114). Catalysed by alpha-mannosidase II: MAN2A2 (105870622), MAN2A1 (105885357).
(2) (GlcNAc)3 (Man)3 (Asn)1 <=> (GlcNAc)4 (Man)3 (Asn)1. UDP-N-acetyl-D-glucosamine + G00014 <=> UDP + G00015 (R05985, EC 2.4.1.143). Catalysed by alpha-1,6-mannosyl-glycoprotein beta-1,2-N-acetylglucosaminyltransferase: MGAT2 (105867651).
(3) (GlcNAc)4 (Man)3 (Asn)1 <=> (GlcNAc)5 (Man)3 (Asn)1. UDP-N-acetyl-D-glucosamine + G00015 <=> UDP + G00019 (R05986, EC 2.4.1.144). Catalysed by beta-1,4-mannosyl-glycoprotein beta-1,4-N-acetylglucosaminyltransferase: MGAT3 (105858505).
(4) From the product of step 2: (GlcNAc)4 (Man)3 (Asn)1 <=> (GlcNAc)5 (Man)3 (Asn)1. UDP-N-acetyl-D-glucosamine + G00015 <=> UDP + G00020 (R05987, EC 2.4.1.145). Catalysed by alpha-1,3-mannosylglycoprotein beta-1,4-N-acetylglucosaminyltransferase A/B: MGAT4D (105881880), MGAT4A (105883670), MGAT4B (105885195).
(5) (GlcNAc)5 (Man)3 (Asn)1 <=> (GlcNAc)6 (Man)3 (Asn)1. UDP-N-acetyl-D-glucosamine + G00020 <=> UDP + G00021 (R05991, EC 2.4.1.155). Catalysed by alpha-1,3(6)-mannosylglycoprotein beta-1,6-N-acetyl-glucosaminyltransferase: MGAT5 (105857612); mannosyl alpha-1,6-glycoprotein beta-1,6-N-acetyl-glucosaminyltransferase, isozyme B: MGAT5B (105878989).
(6) (GlcNAc)6 (Man)3 (Asn)1 <=> (GlcNAc)7 (Man)3 (Asn)1. UDP-N-acetyl-D-glucosamine + G00021 <=> UDP + G00022 (R05992, EC 2.4.1.201). Catalysed by alpha-1,3-mannosylglycoprotein beta-1,4-N-acetylglucosaminyltransferase C: MGAT4C (105860669).
(7) From the product of step 2: (GlcNAc)4 (Man)3 (Asn)1 <=> Core fucose. GDP-L-fucose + G00015 <=> GDP + Core fucose (R05988, EC 2.4.1.68). Catalysed by glycoprotein 6-alpha-L-fucosyltransferase: FUT8 (105878357).
(8) Core fucose <=> (Gal)2 (GlcNAc)4 (LFuc)1 (Man)3 (Asn)1. 2 UDP-D-galactose + Core fucose <=> 2 UDP + G00017 (R05989, EC 2.4.1.38). Catalysed by beta-1,4-galactosyltransferase 1: B4GALT1 (105874372); beta-1,4-galactosyltransferase 2: B4GALT2 (105877433); beta-1,4-galactosyltransferase 3: B4GALT3 (105873539).
(9) (Gal)2 (GlcNAc)4 (LFuc)1 (Man)3 (Asn)1 <=> DS 3. 2 CMP-N-acetylneuraminate + G00017 <=> 2 CMP + DS 3 (R05990, EC 2.4.3.1). Catalysed by beta-galactoside alpha-2,6-sialyltransferase (sialyltransferase 1): ST6GAL1 (105885054).

Adenine ribonucleotide degradation, AMP => Urate (module M00958, complete in this genome):
(1) AMP <=> IMP. AMP + H2O <=> IMP + Ammonia (R00181, EC 3.5.4.6). Catalysed by AMP deaminase: AMPD2 (105863994), AMPD3 (105866492), AMPD1 (105878713).
(2) IMP <=> Inosine. IMP + H2O <=> Inosine + Orthophosphate (R01126, EC 3.1.3.5). Catalysed by 5'-nucleotidase: NT5DC4 (105859160), NT5M (105861986), NT5C1B (105868055), NT5C2 (105874439), NT5C (105878925), NT5C1A (105879538), 105882007; 5'-nucleotidase: NT5E (105862229).
(3) From the substrate of step 1: AMP <=> Adenosine. AMP + H2O <=> Adenosine + Orthophosphate (R00183, EC 3.1.3.5). Catalysed by 5'-nucleotidase: NT5DC4, NT5M, NT5C1B, NT5C2, NT5C, NT5C1A, 105882007; 5'-nucleotidase: NT5E.
(4) Adenosine <=> Inosine. Adenosine + H2O <=> Inosine + Ammonia (R01560, EC 3.5.4.4). Catalysed by adenosine deaminase: ADA (105880008); purine-nucleoside/S-methyl-5'-thioadenosine phosphorylase / adenosine deaminase: LACC1; adenosine deaminase CECR1: ADA2 (105861873).
(5) Inosine <=> Hypoxanthine. Inosine + Orthophosphate <=> Hypoxanthine + alpha-D-Ribose 1-phosphate (R01863, EC 2.4.2.1). Catalysed by purine-nucleoside phosphorylase: PNP (105864762); purine-nucleoside/S-methyl-5'-thioadenosine phosphorylase / adenosine deaminase: LACC1.
(6) Hypoxanthine <=> Xanthine. Hypoxanthine + NAD+ + H2O <=> Xanthine + NADH + H+ (R01768, EC 1.17.1.4). Catalysed by xanthine dehydrogenase/oxidase: XDH (105884462). Alternatively: Hypoxanthine + Oxygen + H2O <=> Xanthine + Hydrogen peroxide (R01769, EC 1.17.3.2). Catalysed by xanthine dehydrogenase/oxidase: XDH.
(7) Xanthine <=> Urate. Xanthine + NAD+ + H2O <=> Urate + NADH + H+ (R02103, EC 1.17.1.4). Catalysed by xanthine dehydrogenase/oxidase: XDH. Alternatively: Xanthine + H2O + Oxygen <=> Urate + Hydrogen peroxide (R02107, EC 1.17.3.2). Catalysed by xanthine dehydrogenase/oxidase: XDH.

Deoxyribonucleotide biosynthesis, ADP/GDP/CDP/UDP => dATP/dGTP/dCTP/dUTP (module M00053, complete in this genome):
(1) ADP <=> dADP. dADP + Thioredoxin disulfide + H2O <=> Thioredoxin + ADP (R02017, EC 1.17.4.1). Catalysed by ribonucleoside-diphosphate reductase subunit M1: RRM1 (105860311); ribonucleoside-diphosphate reductase subunit M2: RRM2 (105879016), 105880916, RRM2B (105882174).
(2) dADP <=> dATP. ATP + dADP <=> ADP + dATP (R01137, EC 2.7.4.6). Catalysed by nucleoside-diphosphate kinase: NME4 (105856270), NME3 (105859619), NME6 (105874916), 105879535, NME7 (105881916), 105885136; adenylate/nucleoside-diphosphate kinase: AK9 (105864955).
(3) New starting compound: GDP <=> dGDP. dGDP + Thioredoxin disulfide + H2O <=> GDP + Thioredoxin (R02019, EC 1.17.4.1). Catalysed by ribonucleoside-diphosphate reductase subunit M1: RRM1; ribonucleoside-diphosphate reductase subunit M2: RRM2, 105880916, RRM2B.
(4) dGDP <=> dGTP. ATP + dGDP <=> ADP + dGTP (R01857, EC 2.7.4.6). Catalysed by nucleoside-diphosphate kinase: NME4, NME3, NME6, 105879535, NME7, 105885136; adenylate/nucleoside-diphosphate kinase: AK9.
(5) New starting compound: CDP <=> dCDP. dCDP + Thioredoxin disulfide + H2O <=> Thioredoxin + CDP (R02024, EC 1.17.4.1). Catalysed by ribonucleoside-diphosphate reductase subunit M1: RRM1; ribonucleoside-diphosphate reductase subunit M2: RRM2, 105880916, RRM2B.
(6) dCDP <=> dCTP. ATP + dCDP <=> ADP + dCTP (R02326, EC 2.7.4.6). Catalysed by nucleoside-diphosphate kinase: NME4, NME3, NME6, 105879535, NME7, 105885136; adenylate/nucleoside-diphosphate kinase: AK9.
(7) New starting compound: UDP <=> dUDP. dUDP + Thioredoxin disulfide + H2O <=> Thioredoxin + UDP (R02018, EC 1.17.4.1). Catalysed by ribonucleoside-diphosphate reductase subunit M1: RRM1; ribonucleoside-diphosphate reductase subunit M2: RRM2, 105880916, RRM2B.
(8) dUDP <=> dUTP. ATP + dUDP <=> ADP + dUTP (R02331, EC 2.7.4.6). Catalysed by nucleoside-diphosphate kinase: NME4, NME3, NME6, 105879535, NME7, 105885136; adenylate/nucleoside-diphosphate kinase: AK9.

Heparan sulfate degradation (module M00078, complete in this genome):
(1) Heparan sulfate <=> (GlcA)2 (GlcN)1 (GlcNAc)1 (LIdoA)1 (S)4. Heparan sulfate + H2O <=> Heparan sulfate + G13034 (R07811, EC 3.2.1.166, 3.2.1.-). Catalysed by heparanase: HPSE (105872605); heparanase 2: HPSE2 (105873280).
(2) (GlcA)2 (GlcN)1 (GlcNAc)1 (LIdoA)1 (S)4 <=> (GlcA)2 (GlcN)1 (GlcNAc)1 (LIdoA)1 (S)3. G13034 + H2O <=> G13035 + Sulfate (R07812, EC 3.1.6.13). Catalysed by iduronate 2-sulfatase: IDS (105857531).
(3) (GlcA)2 (GlcN)1 (GlcNAc)1 (LIdoA)1 (S)3 <=> (GlcA)2 (GlcN)1 (GlcNAc)1 (S)3. G13035 + H2O <=> G13036 + L-Iduronic acid (R07813, EC 3.2.1.76). Catalysed by L-iduronidase: IDUA (105881637).
(4) (GlcA)2 (GlcN)1 (GlcNAc)1 (S)3 <=> (GlcA)2 (GlcN)1 (GlcNAc)1 (S)2. G13036 + H2O <=> G13037 + Sulfate (R07814, EC 3.10.1.1). Catalysed by N-sulfoglucosamine sulfohydrolase: SGSH (105866693).
(5) (GlcA)2 (GlcN)1 (GlcNAc)1 (S)2 <=> (GlcA)2 (GlcNAc)2 (S)2. Acetyl-CoA + G13037 <=> CoA + G13038 (R07815, EC 2.3.1.78). Catalysed by heparan-alpha-glucosaminide N-acetyltransferase: HGSNAT (105878130).
(6) (GlcA)2 (GlcNAc)2 (S)2 <=> (GlcA)2 (GlcNAc)1 (S)2. G13038 + H2O <=> G13039 + N-Acetyl-D-glucosamine (R07816, EC 3.2.1.50). Catalysed by alpha-N-acetylglucosaminidase: NAGLU (105859410).
(7) (GlcA)2 (GlcNAc)1 (S)2 <=> (GlcA)2 (GlcNAc)1 (S)1. Reaction R07817. No gene is listed for this step.
(8) (GlcA)2 (GlcNAc)1 (S)1 <=> (GlcA)1 (GlcNAc)1 (S)1. G13040 + H2O <=> G09660 + D-Glucuronate (R07818, EC 3.2.1.31). Catalysed by beta-glucuronidase: GUSB (105871011).
(9) (GlcA)1 (GlcNAc)1 (S)1 <=> (GlcA)1 (GlcNAc)1. G09660 + H2O <=> G02632 + Sulfate (R07819, EC 3.1.6.14). Catalysed by N-acetylglucosamine-6-sulfatase: GNS (105880968).

beta-Oxidation, peroxisome, VLCFA (module M00861, complete in this genome):
(1) (6Z,9Z,12Z,15Z,18Z,21Z)-Tetracosahexaenoyl-CoA => (2E,6Z,9Z,12Z,15Z,18Z,21Z)-Tetracosaheptaenoyl-CoA. (6Z,9Z,12Z,15Z,18Z,21Z)-Tetracosahexaenoyl-CoA + Oxygen <=> (2E,6Z,9Z,12Z,15Z,18Z,21Z)-Tetracosaheptaenoyl-CoA + Hydrogen peroxide (R07934, EC 1.3.3.6). Catalysed by acyl-CoA oxidase: 105858882, ACOX3.
(2) (2E,6Z,9Z,12Z,15Z,18Z,21Z)-Tetracosaheptaenoyl-CoA => (3R,6Z,9Z,12Z,15Z,18Z,21Z)-3-Hydroxytetracosahexaenoyl-CoA. (3R,6Z,9Z,12Z,15Z,18Z,21Z)-3-Hydroxytetracosahexaenoyl-CoA <=> (2E,6Z,9Z,12Z,15Z,18Z,21Z)-Tetracosaheptaenoyl-CoA + H2O (R07935, EC 4.2.1.119). Catalysed by (3R)-3-hydroxyacyl-CoA dehydrogenase / 3a,7a,12a-trihydroxy-5b-cholest-24-enoyl-CoA hydratase / enoyl-CoA hydratase 2: HSD17B4 (105872240).
(3) (3R,6Z,9Z,12Z,15Z,18Z,21Z)-3-Hydroxytetracosahexaenoyl-CoA => (6Z,9Z,12Z,15Z,18Z,21Z)-3-Oxotetracosahexaenoyl-CoA. (3R,6Z,9Z,12Z,15Z,18Z,21Z)-3-Hydroxytetracosahexaenoyl-CoA + NAD+ <=> (6Z,9Z,12Z,15Z,18Z,21Z)-3-Oxotetracosahexaenoyl-CoA + NADH + H+ (R07936, EC 1.1.1.-). Catalysed by (3R)-3-hydroxyacyl-CoA dehydrogenase / 3a,7a,12a-trihydroxy-5b-cholest-24-enoyl-CoA hydratase / enoyl-CoA hydratase 2: HSD17B4.
(4) (6Z,9Z,12Z,15Z,18Z,21Z)-3-Oxotetracosahexaenoyl-CoA => (4Z,7Z,10Z,13Z,16Z,19Z)-Docosahexaenoyl-CoA. (4Z,7Z,10Z,13Z,16Z,19Z)-Docosahexaenoyl-CoA + Acetyl-CoA <=> CoA + (6Z,9Z,12Z,15Z,18Z,21Z)-3-Oxotetracosahexaenoyl-CoA (R07937, EC 2.3.1.16, 2.3.1.176). Catalysed by acetyl-CoA acyltransferase 1: ACAA1; sterol carrier protein 2: SCP2 (105877574).
(5) New starting compound: (6Z,9Z,12Z,15Z,18Z)-Tetracosapentaenoyl-CoA => (2E,6Z,9Z,12Z,15Z,18Z)-Tetracosahexaenoyl-CoA. (6Z,9Z,12Z,15Z,18Z)-Tetracosapentaenoyl-CoA + Oxygen <=> (2E,6Z,9Z,12Z,15Z,18Z)-Tetracosahexaenoyl-CoA + Hydrogen peroxide (R07950, EC 1.3.3.6). Catalysed by acyl-CoA oxidase: 105858882, ACOX3.
(6) (2E,6Z,9Z,12Z,15Z,18Z)-Tetracosahexaenoyl-CoA => (3R,6Z,9Z,12Z,15Z,18Z)-3-Hydroxytetracosapentaenoyl-CoA. (3R,6Z,9Z,12Z,15Z,18Z)-3-Hydroxytetracosapentaenoyl-CoA <=> (2E,6Z,9Z,12Z,15Z,18Z)-Tetracosahexaenoyl-CoA + H2O (R07951, EC 4.2.1.119). Catalysed by (3R)-3-hydroxyacyl-CoA dehydrogenase / 3a,7a,12a-trihydroxy-5b-cholest-24-enoyl-CoA hydratase / enoyl-CoA hydratase 2: HSD17B4.
(7) (3R,6Z,9Z,12Z,15Z,18Z)-3-Hydroxytetracosapentaenoyl-CoA => (6Z,9Z,12Z,15Z,18Z)-3-Oxotetracosapentaenoyl-CoA. (3R,6Z,9Z,12Z,15Z,18Z)-3-Hydroxytetracosapentaenoyl-CoA + NAD+ <=> (6Z,9Z,12Z,15Z,18Z)-3-Oxotetracosapentaenoyl-CoA + NADH + H+ (R07952, EC 1.1.1.-). Catalysed by (3R)-3-hydroxyacyl-CoA dehydrogenase / 3a,7a,12a-trihydroxy-5b-cholest-24-enoyl-CoA hydratase / enoyl-CoA hydratase 2: HSD17B4.
(8) (6Z,9Z,12Z,15Z,18Z)-3-Oxotetracosapentaenoyl-CoA => (4Z,7Z,10Z,13Z,16Z)-Docosapentaenoyl-CoA. (4Z,7Z,10Z,13Z,16Z)-Docosapentaenoyl-CoA + Acetyl-CoA <=> CoA + (6Z,9Z,12Z,15Z,18Z)-3-Oxotetracosapentaenoyl-CoA (R07953, EC 2.3.1.16, 2.3.1.176). Catalysed by acetyl-CoA acyltransferase 1: ACAA1; sterol carrier protein 2: SCP2.

Heme biosynthesis, animals and fungi, glycine => heme (module M00868, complete in this genome):
(1) Glycine <=> 5-Aminolevulinate. Succinyl-CoA + Glycine <=> 5-Aminolevulinate + CoA + CO2 (R00830, EC 2.3.1.37). Catalysed by 5-aminolevulinate synthase: ALAS2 (105862242), ALAS1 (105875039).
(2) 5-Aminolevulinate <=> Porphobilinogen. 2 5-Aminolevulinate <=> Porphobilinogen + 2 H2O (R00036, EC 4.2.1.24). Catalysed by porphobilinogen synthase: ALAD (105873700).
(3) Porphobilinogen <=> Hydroxymethylbilane. 4 Porphobilinogen + H2O <=> Hydroxymethylbilane + 4 Ammonia (R00084, EC 2.5.1.61). Catalysed by hydroxymethylbilane synthase: HMBS (105876021).
(4) Hydroxymethylbilane <=> Uroporphyrinogen III. Hydroxymethylbilane <=> Uroporphyrinogen III + H2O (R03165, EC 4.2.1.75). Catalysed by uroporphyrinogen-III synthase: UROS (105880373).
(5) Uroporphyrinogen III <=> Coproporphyrinogen III. Uroporphyrinogen III <=> Coproporphyrinogen III + 4 CO2 (R03197, EC 4.1.1.37). Catalysed by uroporphyrinogen decarboxylase: UROD (105877462).
(6) Coproporphyrinogen III <=> Protoporphyrinogen IX. Coproporphyrinogen III + Oxygen <=> Protoporphyrinogen IX + 2 CO2 + 2 H2O (R03220, EC 1.3.3.3). Catalysed by coproporphyrinogen III oxidase: CPOX (105859371).
(7) Protoporphyrinogen IX <=> Protoporphyrin. Protoporphyrinogen IX + 3 Oxygen <=> Protoporphyrin + 3 Hydrogen peroxide (R03222, EC 1.3.3.4). Catalysed by protoporphyrinogen/coproporphyrinogen III oxidase: PPOX (105873538).
(8) Protoporphyrin <=> Heme. Protoporphyrin + Fe2+ <=> Heme + 2 H+ (R00310, EC 4.98.1.1). Catalysed by protoporphyrin/coproporphyrin ferrochelatase: FECH (105860604).

beta-Oxidation, peroxisome, tri/dihydroxycholestanoyl-CoA => choloyl/chenodeoxycholoyl-CoA (module M00862, complete in this genome):
(1) (25S)-3alpha,7alpha,12alpha-Trihydroxy-5beta-cholestan-26-oyl-CoA <=> (24E)-3alpha,7alpha,12alpha-Trihydroxy-5beta-cholest-24-enoyl-CoA. (25S)-3alpha,7alpha,12alpha-Trihydroxy-5beta-cholestan-26-oyl-CoA + Acceptor <=> (24E)-3alpha,7alpha,12alpha-Trihydroxy-5beta-cholest-24-enoyl-CoA + Reduced acceptor (R08735, EC 1.17.99.3). Catalysed by 3alpha,7alpha,12alpha-trihydroxy-5beta-cholestanoyl-CoA 24-hydroxylase: ACOX2 (105884922).
(2) (24E)-3alpha,7alpha,12alpha-Trihydroxy-5beta-cholest-24-enoyl-CoA <=> (24R,25R)-3alpha,7alpha,12alpha,24-Tetrahydroxy-5beta-cholestanoyl-CoA. (24R,25R)-3alpha,7alpha,12alpha,24-Tetrahydroxy-5beta-cholestanoyl-CoA <=> (24E)-3alpha,7alpha,12alpha-Trihydroxy-5beta-cholest-24-enoyl-CoA + H2O (R04813, EC 4.2.1.107). Catalysed by (3R)-3-hydroxyacyl-CoA dehydrogenase / 3a,7a,12a-trihydroxy-5b-cholest-24-enoyl-CoA hydratase / enoyl-CoA hydratase 2: HSD17B4.
(3) (24R,25R)-3alpha,7alpha,12alpha,24-Tetrahydroxy-5beta-cholestanoyl-CoA <=> 3alpha,7alpha,12alpha-Trihydroxy-5beta-24-oxocholestanoyl-CoA. (24R,25R)-3alpha,7alpha,12alpha,24-Tetrahydroxy-5beta-cholestanoyl-CoA + NAD+ <=> 3alpha,7alpha,12alpha-Trihydroxy-5beta-24-oxocholestanoyl-CoA + NADH + H+ (R04812, EC 1.1.1.-). Catalysed by (3R)-3-hydroxyacyl-CoA dehydrogenase / 3a,7a,12a-trihydroxy-5b-cholest-24-enoyl-CoA hydratase / enoyl-CoA hydratase 2: HSD17B4.
(4) 3alpha,7alpha,12alpha-Trihydroxy-5beta-24-oxocholestanoyl-CoA <=> Choloyl-CoA. Propanoyl-CoA + Choloyl-CoA <=> CoA + 3alpha,7alpha,12alpha-Trihydroxy-5beta-24-oxocholestanoyl-CoA (R03719, EC 2.3.1.176). Catalysed by sterol carrier protein 2: SCP2.
(5) New starting compound: (25S)-3alpha,7alpha-Dihydroxy-5beta-cholestanoyl-CoA <=> (24E)-3alpha,7alpha-Dihydroxy-5beta-cholest-24-enoyl-CoA. (25S)-3alpha,7alpha-Dihydroxy-5beta-cholestanoyl-CoA + Acceptor <=> (24E)-3alpha,7alpha-Dihydroxy-5beta-cholest-24-enoyl-CoA + Reduced acceptor (R08740, EC 1.17.99.3). Catalysed by 3alpha,7alpha,12alpha-trihydroxy-5beta-cholestanoyl-CoA 24-hydroxylase: ACOX2.
(6) (24E)-3alpha,7alpha-Dihydroxy-5beta-cholest-24-enoyl-CoA <=> (24R,25R)-3alpha,7alpha,24-Trihydroxy-5beta-cholestanoyl-CoA. (24E)-3alpha,7alpha-Dihydroxy-5beta-cholest-24-enoyl-CoA + H2O <=> (24R,25R)-3alpha,7alpha,24-Trihydroxy-5beta-cholestanoyl-CoA (R04809, EC 4.2.1.107). Catalysed by (3R)-3-hydroxyacyl-CoA dehydrogenase / 3a,7a,12a-trihydroxy-5b-cholest-24-enoyl-CoA hydratase / enoyl-CoA hydratase 2: HSD17B4.
(7) (24R,25R)-3alpha,7alpha,24-Trihydroxy-5beta-cholestanoyl-CoA <=> 3alpha,7alpha-Dihydroxy-5beta-24-oxocholestanoyl-CoA. (24R,25R)-3alpha,7alpha,24-Trihydroxy-5beta-cholestanoyl-CoA + NAD+ <=> 3alpha,7alpha-Dihydroxy-5beta-24-oxocholestanoyl-CoA + NADH + H+ (R04810, EC 1.1.1.-). Catalysed by (3R)-3-hydroxyacyl-CoA dehydrogenase / 3a,7a,12a-trihydroxy-5b-cholest-24-enoyl-CoA hydratase / enoyl-CoA hydratase 2: HSD17B4.
(8) 3alpha,7alpha-Dihydroxy-5beta-24-oxocholestanoyl-CoA <=> Chenodeoxycholoyl-CoA. Propanoyl-CoA + Chenodeoxycholoyl-CoA <=> CoA + 3alpha,7alpha-Dihydroxy-5beta-24-oxocholestanoyl-CoA (R04811, EC 2.3.1.176). Catalysed by sterol carrier protein 2: SCP2.

NAD biosynthesis, tryptophan => quinolinate => NAD (module M00912, complete in this genome):
(1) L-Tryptophan <=> L-Formylkynurenine. L-Tryptophan + Oxygen <=> L-Formylkynurenine (R00678, EC 1.13.11.11, 1.13.11.52). Catalysed by tryptophan 2,3-dioxygenase: TDO2 (105881769); indoleamine 2,3-dioxygenase: IDO1 (105878169), IDO2 (105878170).
(2) L-Formylkynurenine <=> L-Kynurenine. L-Formylkynurenine + H2O <=> Formate + L-Kynurenine (R01959, EC 3.5.1.9). Catalysed by arylformamidase: AFMID (105866737).
(3) L-Kynurenine <=> 3-Hydroxy-L-kynurenine. L-Kynurenine + Oxygen + NADPH + H+ <=> 3-Hydroxy-L-kynurenine + NADP+ + H2O (R01960, EC 1.14.13.9). Catalysed by kynurenine 3-monooxygenase: KMO (105863789).
(4) 3-Hydroxy-L-kynurenine <=> 3-Hydroxyanthranilate. 3-Hydroxy-L-kynurenine + H2O <=> 3-Hydroxyanthranilate + L-Alanine (R02668, EC 3.7.1.3). Catalysed by kynureninase: KYNU (105859104), 105862101.
(5) 3-Hydroxyanthranilate <=> 2-Amino-3-carboxymuconate semialdehyde. 3-Hydroxyanthranilate + Oxygen <=> 2-Amino-3-carboxymuconate semialdehyde (R02665, EC 1.13.11.6). Catalysed by 3-hydroxyanthranilate 3,4-dioxygenase: HAAO (105866916).
(6) 2-Amino-3-carboxymuconate semialdehyde <=> Quinolinate. Quinolinate + H2O <=> 2-Amino-3-carboxymuconate semialdehyde (R04293). Non-enzymatic.
(7) Quinolinate <=> Nicotinate D-ribonucleotide. Nicotinate D-ribonucleotide + Diphosphate + CO2 <=> Quinolinate + 5-Phospho-alpha-D-ribose 1-diphosphate (R03348, EC 2.4.2.19). Catalysed by nicotinate-nucleotide pyrophosphorylase (carboxylating): QPRT (105871093).
(8) Nicotinate D-ribonucleotide <=> Deamino-NAD+. ATP + Nicotinate D-ribonucleotide <=> Diphosphate + Deamino-NAD+ (R03005, EC 2.7.7.1, 2.7.7.18). Catalysed by nicotinamide mononucleotide adenylyltransferase: NMNAT2 (105855097), NMNAT3 (105870031), 105880684, NMNAT1 (105886061).
(9) Deamino-NAD+ <=> NAD+. ATP + Deamino-NAD+ + L-Glutamine + H2O <=> AMP + Diphosphate + NAD+ + L-Glutamate (R00257, EC 6.3.5.1). Catalysed by NAD+ synthase (glutamine-hydrolysing): NADSYN1 (105867500).

C19-Steroid hormone biosynthesis (androgen backdoor pathway), pregnenolone => androsterone => dihydrotestosterone (module M00977, complete in this genome):
(1) Pregnenolone <=> 17alpha-Hydroxypregnenolone. Pregnenolone + [Reduced NADPH---hemoprotein reductase] + Oxygen <=> 17alpha-Hydroxypregnenolone + [Oxidized NADPH---hemoprotein reductase] + H2O (R03783, EC 1.14.14.19). Catalysed by steroid 17alpha-monooxygenase / 17alpha-hydroxyprogesterone deacetylase: CYP17A1 (105874387).
(2) 17alpha-Hydroxypregnenolone <=> 17alpha-Hydroxyprogesterone. 17alpha-Hydroxypregnenolone + NAD+ <=> 17alpha-Hydroxyprogesterone + NADH + H+ (R03327, EC 1.1.1.145, 5.3.3.1). Catalysed by 3beta-hydroxy-Delta5-steroid dehydrogenase / steroid Delta-isomerase: HSD3B2 (105869786).
(3) 17alpha-Hydroxyprogesterone <=> 5alpha-Pregnan-17alpha-ol-3,20-dione. 5alpha-Pregnan-17alpha-ol-3,20-dione + NADP+ <=> 17alpha-Hydroxyprogesterone + NADPH + H+ (R13215, EC 1.3.1.22). Catalysed by 3-oxo-5-alpha-steroid 4-dehydrogenase 1: SRD5A1 (105859939).
(4) 5alpha-Pregnan-17alpha-ol-3,20-dione <=> 5alpha-Pregnane-3alpha,17alpha-diol-20-one. 5alpha-Pregnan-17alpha-ol-3,20-dione + NADH + H+ <=> 5alpha-Pregnane-3alpha,17alpha-diol-20-one + NAD+ (R13216, EC 1.1.1.239). Catalysed by 17beta-estradiol 17-dehydrogenase / all-trans-retinol dehydrogenase (NAD+) / 3alpha(17beta)-hydroxysteroid dehydrogenase (NAD+): 105865568.
(5) 5alpha-Pregnane-3alpha,17alpha-diol-20-one <=> Androsterone. 5alpha-Pregnane-3alpha,17alpha-diol-20-one + [Reduced NADPH---hemoprotein reductase] + Oxygen <=> Androsterone + Acetate + [Oxidized NADPH---hemoprotein reductase] + H2O (R13218, EC 1.14.14.32). Catalysed by steroid 17alpha-monooxygenase / 17alpha-hydroxyprogesterone deacetylase: CYP17A1.
(6) Androsterone <=> Androstan-3alpha,17beta-diol. Androstan-3alpha,17beta-diol + NAD+ <=> Androsterone + NADH + H+ (R13039, EC 1.1.1.51). Catalysed by aldo-keto reductase family 1 member C3: 105858219, 105858220, 105858221, 105858224. Alternatively: Androsterone + NADPH + H+ <=> Androstan-3alpha,17beta-diol + NADP+ (R13219, EC 1.1.1.51, 1.1.1.64). Catalysed by aldo-keto reductase family 1 member C3: 105858219, 105858220, 105858221, 105858224; testosterone 17beta-dehydrogenase (NADP+): HSD17B3 (105883791).
(7) Androstan-3alpha,17beta-diol <=> Dihydrotestosterone. Androstan-3alpha,17beta-diol + NAD+ <=> Dihydrotestosterone + NADH + H+ (R04330, EC 1.1.1.239, 1.1.1.-). Catalysed by 17beta-estradiol 17-dehydrogenase / all-trans-retinol dehydrogenase (NAD+) / 3alpha(17beta)-hydroxysteroid dehydrogenase (NAD+): 105865568; 11-cis-retinol dehydrogenase / 3alpha-hydroxysteroid dehydrogenase: RDH5 (109729192); retinol dehydrogenase / 3alpha-hydroxysteroid dehydrogenase: DHRS9 (105880687).

Ubiquinone biosynthesis, eukaryotes, 4-hydroxybenzoate + polyprenyl-PP => ubiquinone (module M00128, complete in this genome):
(1) 4-Hydroxybenzoate + all-trans-Polyprenyl diphosphate <=> 4-Hydroxy-3-polyprenylbenzoate. all-trans-Polyprenyl diphosphate + 4-Hydroxybenzoate <=> 4-Hydroxy-3-polyprenylbenzoate + Diphosphate (R05000, EC 2.5.1.39). Catalysed by 4-hydroxybenzoate polyprenyltransferase: COQ2 (109730322).
(2) 4-Hydroxy-3-polyprenylbenzoate <=> 3,4-Dihydroxy-5-polyprenylbenzoate. 4-Hydroxy-3-polyprenylbenzoate + 2 Reduced [2Fe-2S] ferredoxin + Oxygen + 2 H+ <=> 3,4-Dihydroxy-5-polyprenylbenzoate + 2 Oxidized [2Fe-2S] ferredoxin + H2O (R08770, EC 1.14.15.45). Catalysed by 4-hydroxy-3-polyprenylbenzoate 5-hydroxylase / 2-methoxy-6-polyprenylphenol 4-hydroxylase: COQ6 (105858506).
(3) 3,4-Dihydroxy-5-polyprenylbenzoate <=> 3-Methoxy-4-hydroxy-5-polyprenylbenzoate. 3,4-Dihydroxy-5-polyprenylbenzoate + S-Adenosyl-L-methionine <=> 3-Methoxy-4-hydroxy-5-polyprenylbenzoate + S-Adenosyl-L-homocysteine (R08771, EC 2.1.1.114). Catalysed by polyprenyldihydroxybenzoate methyltransferase / 3-demethylubiquinol 3-O-methyltransferase: COQ3 (105856863), COQ3 (105874007).
(4) 3-Methoxy-4-hydroxy-5-polyprenylbenzoate <=> 2-Polyprenyl-6-methoxyphenol. 3-Methoxy-4-hydroxy-5-polyprenylbenzoate <=> 2-Polyprenyl-6-methoxyphenol + CO2 (R08772, EC 4.1.1.130). Catalysed by 4-hydroxy-3-methoxy-5-polyprenylbenzoate decarboxylase: COQ4 (105875251).
(5) 2-Polyprenyl-6-methoxyphenol <=> 2-Methoxy-6-all-trans-polyprenyl-1,4-benzoquinol. 2-Polyprenyl-6-methoxyphenol + 2 Reduced [2Fe-2S] ferredoxin + Oxygen + 2 H+ <=> 2-Methoxy-6-all-trans-polyprenyl-1,4-benzoquinol + 2 Oxidized [2Fe-2S] ferredoxin + H2O (R13426, EC 1.14.15.46). Catalysed by 4-hydroxy-3-polyprenylbenzoate 5-hydroxylase / 2-methoxy-6-polyprenylphenol 4-hydroxylase: COQ6.
(6) 2-Methoxy-6-all-trans-polyprenyl-1,4-benzoquinol <=> 5-Methoxy-2-methyl-3-(all-trans-polyprenyl)benzene-1,4-diol. S-Adenosyl-L-methionine + 2-Methoxy-6-all-trans-polyprenyl-1,4-benzoquinol <=> S-Adenosyl-L-homocysteine + 5-Methoxy-2-methyl-3-(all-trans-polyprenyl)benzene-1,4-diol (R09737, EC 2.1.1.201). Catalysed by 2-methoxy-6-polyprenyl-1,4-benzoquinol methylase: COQ5 (105866895).
(7) 5-Methoxy-2-methyl-3-(all-trans-polyprenyl)benzene-1,4-diol => 2-Polyprenyl-3-methyl-6-methoxy-1,4-benzoquinone. Reaction R13456. No gene is listed for this step.
